Phenylpropanoid biosynthesis in Clostridium beijerinckii ATCC 35702
Subsystem of Clostridium_beijerinckii_ATCC_35702_SA-1_SEED_model (marcelo-nd/bacarena_DF), a genome-scale metabolic model of Clostridium beijerinckii ATCC 35702. It holds 4 reactions and 1 gene.
The model file names no subsystems; reactions are grouped by the subsystem or pathway that their identifiers have in BiGG, VMH, KEGG or MetaCyc, so a group may be only a fragment of its pathway.

1. sinapoyl aldehyde:NAD oxidoreductase (rxn05142_c0), EC 1.2.1.68
   H2O + NAD + Sinapaldehyde <-> NADH + 2 H+ + Sinapate  (cytosol_0)
   Genes: fig|864803.3.peg.1336

2. sinapoyl aldehyde:NADP oxidoreductase (rxn05143_c0), EC 1.2.1.68
   H2O + NADP + Sinapaldehyde <-> NADPH + 2 H+ + Sinapate  (cytosol_0)
   Genes: fig|864803.3.peg.1336

3. Coniferyl aldehyde:NAD oxidoreductase (rxn03970_c0), EC 1.2.1.68
   H2O + NAD + Ferulaldehyde <-> NADH + 2 H+ + Ferulate  (cytosol_0)
   Genes: fig|864803.3.peg.1336

4. Coniferyl aldehyde:NADP oxidoreductase (rxn03971_c0), EC 1.2.1.68
   H2O + NADP + Ferulaldehyde <-> NADPH + 2 H+ + Ferulate  (cytosol_0)
   Genes: fig|864803.3.peg.1336